filtered-Reactions.tbl (DriesClose/Validation-PaRMMoSaHN): odd iso-branched-chain fatty acid biosynthesis
Organism: an organism or community that the file does not name
45 reactions and 9 genes.

1. L-Leucine:2-oxoglutarate aminotransferase (rxn00806_c0), EC 2.6.1.42
   2-Oxoglutarate + L-Leucine ⇌ L-Glutamate + 4MOP  (cytosol)
   Genes: MAHDIM_07335

2. L-Valine:2-oxoglutarate aminotransferase (rxn00903_c0), EC 2.6.1.42
   2-Oxoglutarate + L-Valine ⇌ L-Glutamate + 3-Methyl-2-oxobutanoate  (cytosol)
   Genes: MAHDIM_07335

3. L-Isoleucine:2-oxoglutarate aminotransferase (rxn01575_c0), EC 2.6.1.42
   2-Oxoglutarate + L-Isoleucine ⇌ L-Glutamate + 3MOP  (cytosol)
   Genes: MAHDIM_07335

4. (S)-3-methyl-2-oxopentanoate:NAD+ 2-oxidoreductase (CoA-methylbutanoylating) (rxn02269_c0), EC 1.2.1.25
   NAD + CoA + 3MOP → CO2 + NADH + 2-Methylbutyryl-CoA  (cytosol)
   Genes: MAHDIM_00660 and MAHDIM_00665

5. 3-methyl-2-oxobutanoate:NAD+ oxidoreductase (CoA-mehtylpropanoylating) (rxn00899_c0), EC 1.2.1.25
   NAD + CoA + 3-Methyl-2-oxobutanoate → CO2 + NADH + Isobutyryl-CoA  (cytosol)
   Genes: MAHDIM_00660 and MAHDIM_00665

6. 4-methyl-2-oxopentanoate:NAD+ oxidoreductase (CoA-mehtylpropanoylating) (rxn01207_c0), EC 1.2.1.25
   NAD + CoA + 4MOP → CO2 + NADH + Isovaleryl-CoA  (cytosol)
   Genes: MAHDIM_00660 and MAHDIM_00665

7. Dodecanoyl-[acyl-carrier protein]:malonyl-CoA C-acyltransferase(decarboxylating, oxoacyl- and enoyl-reducing) (rxn05324_c0), EC 1.3.1.9
   H+ + NADH + (2E)-Dodecenoyl-[acp] → NAD + Dodecanoyl-ACP  (cytosol)
   Genes: MAHDIM_03195 or MAHDIM_04390

8. dodecanoyl-[acyl-carrier-protein]:malonyl-[acyl-carrier-protein] C-acyltransferase (decarboxylating) (rxn05345_c0), EC 2.3.1.180
   H+ + Dodecanoyl-ACP + Malonyl-acyl-carrierprotein- → CO2 + 3-oxotetradecanoyl-acp + ACP  (cytosol)
   Genes: MAHDIM_04390 or MAHDIM_04605 or MAHDIM_04625

9. (3R)-3-Hydroxybutanoyl-[acyl-carrier-protein] hydro-lyase (rxn05329_c0), EC 4.2.1.59, 4.2.1.58, 4.2.1.60, 4.2.1.61
   (R)-3-Hydroxybutanoyl-[acyl-carrier protein] → H2O + But-2-enoyl-[acyl-carrier protein]  (cytosol)
   Genes: MAHDIM_03190 or MAHDIM_04635

10. Butyryl-[acyl-carrier protein]:malonyl-CoA C-acyltransferase(decarboxylating, oxoacyl- and enoyl-reducing) (rxn05322_c0), EC 1.3.1.9
   H+ + NADH + But-2-enoyl-[acyl-carrier protein] → NAD + Butyryl-ACP  (cytosol)
   Genes: MAHDIM_03195 or MAHDIM_04390

11. butyryl-[acyl-carrier protein]:malonyl-[acyl-carrier-protein] C-acyltransferase (decarboxylating) (rxn05346_c0), EC 2.3.1.180
   H+ + Butyryl-ACP + Malonyl-acyl-carrierprotein- → CO2 + 3-Oxohexanoyl-[acp] + ACP  (cytosol)
   Genes: MAHDIM_04390 or MAHDIM_04605 or MAHDIM_04625

12. 3-hydroxyacyl-[acyl-carrier-protein] dehydratase (n-C4:0) (rxn07981_c0), EC 4.2.1.59, 4.2.1.58, 4.2.1.60, 4.2.1.61
   (R)-3-Hydroxyacyl-[acyl-carrier protein] ⇌ H2O + But-2-enoyl-[acyl-carrier protein]  (cytosol)
   Genes: MAHDIM_03190 or MAHDIM_04635

13. (3R)-3-Hydroxybutanoyl-[acyl-carrier-protein] hydro-lyase (rxn05330_c0), EC 4.2.1.59, 4.2.1.58, 4.2.1.60, 4.2.1.61
   D-3-Hydroxyhexanoyl-[acp] ⇌ H2O + (2E)-Hexenoyl-[acp]  (cytosol)
   Genes: MAHDIM_03190 or MAHDIM_04390 or MAHDIM_04635

14. Hexanoyl-[acyl-carrier protein]:malonyl-CoA C-acyltransferase(decarboxylating, oxoacyl- and enoyl-reducing) (rxn05326_c0), EC 1.3.1.9
   H+ + NADH + (2E)-Hexenoyl-[acp] → NAD + Hexanoyl-ACP  (cytosol)
   Genes: MAHDIM_03195 or MAHDIM_04390

15. hexanoyl-[acyl-carrier protein]:malonyl-[acyl-carrier-protein] C-acyltransferase (decarboxylating) (rxn05350_c0), EC 2.3.1.180
   H+ + Hexanoyl-ACP + Malonyl-acyl-carrierprotein- → CO2 + 3-oxooctanoyl-acp + ACP  (cytosol)
   Genes: MAHDIM_04390 or MAHDIM_04605 or MAHDIM_04625

16. Hexanoyl-[acyl-carrier protein]:oxoacyl- and enoyl-reducing and thioester-hydrolysing) (rxn05357_c0), EC 1.3.1.10, 1.3.1.104, 1.3.1.39
   H+ + NADPH + (2E)-Hexenoyl-[acp] → NADP + Hexanoyl-ACP  (cytosol)
   Genes: MAHDIM_03195 or MAHDIM_04390

17. (3R)-3-Hydroxypalmitoyl-[acyl-carrier-protein] hydro-lyase (rxn05332_c0), EC 4.2.1.59, 4.2.1.58, 4.2.1.60, 4.2.1.61
   R-3-hydroxypalmitoyl-acyl-carrierprotein- ⇌ H2O + (2E)-Hexadecenoyl-[acp]  (cytosol)
   Genes: MAHDIM_03190 or MAHDIM_04390 or MAHDIM_04635

18. Hexadecanoyl-[acyl-carrier protein]:malonyl-CoA C-acyltransferase(decarboxylating, oxoacyl- and enoyl-reducing) (rxn05328_c0), EC 1.3.1.9
   H+ + NADH + (2E)-Hexadecenoyl-[acp] → NAD + hexadecanoyl-acp  (cytosol)
   Genes: MAHDIM_03195 or MAHDIM_04390

19. trans hexadecenoyl-[acp] reductase (rxn08392_c0), EC 1.3.1.9
   H+ + NADH + (2E)-Hexadecenoyl-[acp] → NAD + Palmitoyl-ACP  (cytosol)
   Genes: MAHDIM_03195

20. trans hexadecenoyl-[acp] reductase (NADPH, B-specific) (rxn08393_c0), EC 1.3.1.10, 1.3.1.104, 1.3.1.39
   H+ + NADPH + (2E)-Hexadecenoyl-[acp] ⇌ NADP + Palmitoyl-ACP  (cytosol)
   Genes: MAHDIM_03195

21. (3R)-3-Hydroxybutanoyl-[acyl-carrier-protein] hydro-lyase (rxn05333_c0), EC 4.2.1.59, 4.2.1.58, 4.2.1.60, 4.2.1.61
   (R)-3-Hydroxydecanoyl-[acyl-carrier protein] ⇌ H2O + (2E)-Decenoyl-[acp]  (cytosol)
   Genes: MAHDIM_03190 or MAHDIM_04390 or MAHDIM_04635

22. Decanoyl-[acyl-carrier protein]:malonyl-CoA C-acyltransferase(decarboxylating, oxoacyl- and enoyl-reducing) (rxn05327_c0), EC 1.3.1.9
   H+ + NADH + (2E)-Decenoyl-[acp] → NAD + Decanoyl-ACP  (cytosol)
   Genes: MAHDIM_03195 or MAHDIM_04390

23. Decanoyl-[acyl-carrier protein]:malonyl-[acyl-carrier-protein] C-acyltransferase (decarboxylating) (rxn05348_c0), EC 2.3.1.180
   H+ + Decanoyl-ACP + Malonyl-acyl-carrierprotein- → CO2 + 3-oxododecanoyl-acp + ACP  (cytosol)
   Genes: MAHDIM_04390 or MAHDIM_04605 or MAHDIM_04625

24. (3R)-3-Hydroxybutanoyl-[acyl-carrier-protein] hydro-lyase (rxn05334_c0), EC 4.2.1.59, 4.2.1.58, 4.2.1.60, 4.2.1.61
   (R)-3-Hydroxyoctanoyl-[acyl-carrier protein] → H2O + (2E)-Octenoyl-[acp]  (cytosol)
   Genes: MAHDIM_03190 or MAHDIM_04390 or MAHDIM_04635

25. Octanoyl-[acyl-carrier protein]:malonyl-CoA C-acyltransferase(decarboxylating, oxoacyl- and enoyl-reducing) (rxn05325_c0), EC 1.3.1.9
   H+ + NADH + (2E)-Octenoyl-[acp] → NAD + Octanoyl-ACP  (cytosol)
   Genes: MAHDIM_03195 or MAHDIM_04390

26. Octanoyl-[acyl-carrier protein]:malonyl-[acyl-carrier-protein] C-acyltransferase (decarboxylating) (rxn05343_c0), EC 2.3.1.180
   H+ + Octanoyl-ACP + Malonyl-acyl-carrierprotein- → CO2 + 3-oxodecanoyl-acp + ACP  (cytosol)
   Genes: MAHDIM_04390 or MAHDIM_04605 or MAHDIM_04625

27. Octanoyl-[acyl-carrier protein]:malonyl-CoA C-acyltransferase(decarboxylating, oxoacyl- and enoyl-reducing and thioester-hydrolysing) (rxn05352_c0), EC 1.3.1.10, 1.3.1.104, 1.3.1.39
   H+ + NADPH + (2E)-Octenoyl-[acp] → NADP + Octanoyl-ACP  (cytosol)
   Genes: MAHDIM_03195 or MAHDIM_04390

28. (3R)-3-Hydroxypalmitoyl-[acyl-carrier-protein] hydro-lyase (rxn05335_c0), EC 4.2.1.59, 4.2.1.58, 4.2.1.60, 4.2.1.61
   HMA ⇌ H2O + (2E)-Tetradecenoyl-[acp]  (cytosol)
   Genes: MAHDIM_03190 or MAHDIM_04390 or MAHDIM_04635

29. Tetradecanoyl-[acyl-carrier protein]:malonyl-CoA C-acyltransferase(decarboxylating, oxoacyl- and enoyl-reducing) (rxn05323_c0), EC 1.3.1.9
   H+ + NADH + (2E)-Tetradecenoyl-[acp] → NAD + Myristoyl-ACP  (cytosol)
   Genes: MAHDIM_03195 or MAHDIM_04390

30. Tetradecanoyl-[acyl-carrier protein]:malonyl-[acyl-carrier-protein] C-acyltransferase (decarboxylating) (rxn05344_c0), EC 2.3.1.180
   H+ + Myristoyl-ACP + Malonyl-acyl-carrierprotein- → CO2 + 3-oxohexadecanoyl-acp + ACP  (cytosol)
   Genes: MAHDIM_04390 or MAHDIM_04605 or MAHDIM_04625

31. Acyl-[acyl-carrier-protein]:malonyl-[acyl-carrier-protein] C-acyltransferase (decarboxylating) (rxn05347_c0), EC 2.3.1.180
   H+ + Malonyl-acyl-carrierprotein- + Acetyl-ACP → CO2 + Acetoacetyl-ACP + ACP  (cytosol)
   Genes: MAHDIM_04390 or MAHDIM_04605 or MAHDIM_04625

32. Dodecanoyl-[acyl-carrier protein]: malonyl-CoA C-acyltransferase(decarboxylating, oxoacyl- and enoyl-reducing and thioester-hydrolysing) (rxn05355_c0), EC 1.3.1.10, 1.3.1.104, 1.3.1.39
   H+ + NADPH + (2E)-Dodecenoyl-[acp] → NADP + Dodecanoyl-ACP  (cytosol)
   Genes: MAHDIM_03195 or MAHDIM_04390

33. acyl-[acyl-carrier-protein]:NAD+ oxidoreductase (rxn05994_c0), EC 1.3.1.9
   H+ + NADH + trans-2,3-Dehydroacyl-[acyl-carrier protein] → NAD + Acyl-[acyl-carrier protein]  (cytosol)
   Genes: MAHDIM_03195

34. Acyl-[acyl-carrier protein]:NADP+ oxidoreductase (A-specific) (rxn05995_c0), EC 1.3.1.10, 1.3.1.104, 1.3.1.39
   H+ + NADPH + trans-2,3-Dehydroacyl-[acyl-carrier protein] → NADP + Acyl-[acyl-carrier protein]  (cytosol)
   Genes: MAHDIM_03195

35. (3R)-3-Hydroxypalmitoyl-[acyl-carrier protein] hydro-lyase (rxn06698_c0), EC 4.2.1.59, 4.2.1.58, 4.2.1.60, 4.2.1.61
   R-3-hydroxypalmitoyl-acyl-carrierprotein- ⇌ H2O + 2-Hexadecenoyl-[acyl-carrier protein]  (cytosol)
   Genes: MAHDIM_03190 or MAHDIM_04635

36. rxn07579 (rxn07579_c0), EC 1.3.1.9
   H+ + NADH + (2E)-Octadecenoyl-[acp] → NAD + Stearoyl-[acyl-carrier protein]  (cytosol)
   Genes: MAHDIM_03195

37. 3-hydroxyacyl-[acyl-carrier-protein] dehydratase (n-C12:1) (rxn07976_c0), EC 4.2.1.59, 4.2.1.58, 4.2.1.60, 4.2.1.61
   (R)-3-hydroxy-cis-dodec-5-enoyl-[acyl-carrier protein] → H2O + trans-3-cis-5-dodecenoyl-[acyl-carrier protein]  (cytosol)
   Genes: MAHDIM_03190 or MAHDIM_04635

38. enoyl-[acyl-carrier-protein] reductase (NADH) (n-C12:1) (rxn08386_c0), EC 1.3.1.9
   H+ + NADH + trans-3-cis-5-dodecenoyl-[acyl-carrier protein] ⇌ NAD + cis-dodec-5-enoyl-[acyl-carrier protein]  (cytosol)
   Genes: MAHDIM_03195

39. 3-hydroxyacyl-[acyl-carrier-protein] dehydratase (n-C14:1) (rxn07977_c0), EC 4.2.1.59, 4.2.1.58, 4.2.1.60, 4.2.1.61
   (R)-3-hydroxy-cis-myristol-7-eoyl-[acyl-carrier protein] → H2O + trans-3-cis-7-myristoleoyl-[acyl-carrier protein]  (cytosol)
   Genes: MAHDIM_03190 or MAHDIM_04635

40. enoyl-[acyl-carrier-protein] reductase (NADH) (n-C14:1) (rxn08390_c0), EC 1.3.1.9
   H+ + NADH + trans-3-cis-7-myristoleoyl-[acyl-carrier protein] ⇌ NAD + Tetradecenoyl-ACP  (cytosol)
   Genes: MAHDIM_03195

41. 3-hydroxyacyl-[acyl-carrier-protein] dehydratase (n-C16:1) (rxn07978_c0), EC 4.2.1.59, 4.2.1.58, 4.2.1.60, 4.2.1.61
   (R)-3-hydroxy-cis-palm-9-eoyl-[acyl-carrier protein] → H2O + trans-3-cis-9-palmitoleoyl-[acyl-carrier protein]  (cytosol)
   Genes: MAHDIM_03190 or MAHDIM_04635

42. enoyl-[acyl-carrier-protein] reductase (NADH) (n-C16:1) (rxn08394_c0), EC 1.3.1.9
   H+ + NADH + trans-3-cis-9-palmitoleoyl-[acyl-carrier protein] ⇌ NAD + Hexadecenoyl-ACP  (cytosol)
   Genes: MAHDIM_03195

43. 3-hydroxyacyl-[acyl-carrier-protein] dehydratase (n-C18:0) (rxn07979_c0), EC 4.2.1.59, 4.2.1.58, 4.2.1.60, 4.2.1.61
   R-3-Hydroxyoctadecanoyl-acyl-carrierprotein- → H2O + trans-octadec-2-enoyl-[acyl-carrier protein]  (cytosol)
   Genes: MAHDIM_03190 or MAHDIM_04635

44. 3-hydroxyacyl-[acyl-carrier-protein] dehydratase (n-C18:1) (rxn07980_c0), EC 4.2.1.59, 4.2.1.58, 4.2.1.60, 4.2.1.61
   (R)-3-hydroxy-cis-vacc-11-enoyl-[acyl-carrier protein] → H2O + trans-3-cis-11-vacceoyl-[acyl-carrier protein]  (cytosol)
   Genes: MAHDIM_03190 or MAHDIM_04635

45. enoyl-[acyl-carrier-protein] reductase (NADH) (n-C18:1) (rxn08398_c0), EC 1.3.1.9
   H+ + NADH + trans-3-cis-11-vacceoyl-[acyl-carrier protein] ⇌ NAD + Octadecenoyl-ACP  (cytosol)
   Genes: MAHDIM_03195

Genes: MAHDIM_07335, MAHDIM_00660, MAHDIM_00665, MAHDIM_03195, MAHDIM_04390, MAHDIM_03190, MAHDIM_04635, MAHDIM_04605, MAHDIM_04625